1886.0 (lanl/friendlyNets): Pentose and glucuronate interconversions
Organism: Streptomyces albidoflavus
11 reactions and 12 genes.
The model file names no subsystems; reactions are grouped by the subsystem or pathway that their identifiers have in BiGG, VMH, KEGG or MetaCyc, so a group may be only a fragment of its pathway.

1. ATP:D-ribulose 5-phosphotransferase, EC 2.7.1.16, 2.7.1.47
   D-Ribulose + ATP → ADP + H+ + D-Ribulose5-phosphate  (cytosol)
   Genes: QXQ25558.1

2. D-xylose aldose-ketose-isomerase, EC 5.3.1.5
   Xylose ⇌ D-Lyxulose  (cytosol)
   Genes: QXQ28384.1

3. ATP:D-xylulose 5-phosphotransferase, EC 2.7.1.17
   D-Lyxulose + ATP → D-Xylulose5-phosphate + ADP + H+  (cytosol)
   Genes: QXQ28383.1

4. L-ribulose-5-phosphate 4-epimerase, EC 5.1.3.4
   L-ribulose-5-phosphate ⇌ D-Xylulose5-phosphate  (cytosol)
   Genes: QXQ25556.1

5. UTP:alpha-D-glucose-1-phosphate uridylyltransferase, EC 2.7.7.9
   UTP + Glucose-1-phosphate → PPi + UDP-glucose  (cytosol)
   Genes: QXQ26651.1

6. UDP-glucose:NAD+ 6-oxidoreductase, EC 1.1.1.22
   UDP-glucose + H2O + 2 NAD ⇌ UDPglucuronate + 2 NADH + 3 H+  (cytosol)
   Genes: QXQ26813.1

7. 2,5-dioxopentanoate:NADP+ 5-oxidoreductase, EC 1.2.1.26, 1.2.1.3
   2,5-Dioxopentanoate + H2O + NADP → NADPH + 2-Oxoglutarate + 2 H+  (cytosol)
   Genes: QXQ24085.1

8. L-Arabitol:NADP+ 1-oxidoreductase, EC 1.1.1.21
   L-Lyxitol + NADP ⇌ NADPH + H+ + L-Arabinose  (cytosol)
   Genes: QXQ23472.1 or QXQ28820.1 or QXQ29067.1

9. L-Arabinose aldose-ketose-isomerase, EC 5.3.1.4
   L-Arabinose ⇌ L-Ribulose  (cytosol)
   Genes: QXQ25557.1

10. ATP:L-ribulose 5-phosphotransferase, EC 2.7.1.16
   ATP + L-Ribulose → ADP + H+ + L-ribulose-5-phosphate  (cytosol)
   Genes: QXQ25558.1

11. D-mannonate hydro-lyase, EC 4.2.1.8
   D-Mannonate → H2O + 2-keto-3-deoxygluconate  (cytosol)
   Genes: QXQ23390.1

Genes: QXQ26813.1, QXQ28383.1, QXQ25556.1, QXQ25558.1, QXQ25557.1, QXQ28384.1, QXQ26651.1, QXQ24085.1, QXQ23472.1, QXQ28820.1, QXQ29067.1, QXQ23390.1